One subsystem of AGORA 1.03 Bacteroides salyersiae WAL 10018 = DSM 18765 = JCM 12988, a genome-scale metabolic model of Bacteroides salyersiae WAL 10018 = DSM 18765 = JCM 12988: 4 reactions and 1 gene.

1. Glycochenodeoxycholate hydrolysis by bile salt hydrolase (EC 3.5.1.24)
   glycochenodeoxycholate + Water -> chenodeoxycholate + Glycine + proton  (extracellular space)
   Genes: 1121101.3.peg.3420

2. Glycocholate hydrolysis by bile salt hydrolase (EC 3.5.1.24)
   glycocholate + Water -> Cholate + Glycine + proton  (extracellular space)
   Genes: 1121101.3.peg.3420

3. Taurochenodeoxycholate hydrolysis by bile salt hydrolase (EC 3.5.1.24, EC 3.5.1.74)
   Water + taurochenodeoxycholate -> chenodeoxycholate + proton + Taurine  (extracellular space)
   Genes: 1121101.3.peg.3420

4. Taurocholate hydrolysis by bile salt hydrolase (EC 3.5.1.24)
   Water + taurocholate -> Cholate + proton + Taurine  (extracellular space)
   Genes: 1121101.3.peg.3420

Subsystem: Bile acid metabolism